Gut microbiome atlas model msp_0280: Pantothenate and CoA biosynthesis
Organism: Sutterella wadsworthensis 2 (metagenomic species pangenome msp_0280)
9 reactions.
The model file names no subsystems; reactions are grouped by the subsystem or pathway that their identifiers have in BiGG, VMH, KEGG or MetaCyc, so a group may be only a fragment of its pathway.

- 2,3-Dihydroxy-isovalerate => H2O + 3-Methyl-2-oxobutanoate in the cytosol. 2,3-Dihydroxy-3-methylbutanoate hydro-lyase (EC 4.2.1.9), no gene assigned.
- ATP + Pantetheine => ADP + Phosphopantetheine in the cytosol. ATP:pantothenate 4'-phosphotransferase (EC 2.7.1.33, 2.7.1.34), no gene assigned.
- ATP + Phosphopantetheine <=> PPi + Dephospho-CoA in the cytosol. ATP:pantetheine-4'-phosphate adenylyltransferase (EC 2.7.7.3), no gene assigned.
- ATP + Dephospho-CoA => ADP + CoA in the cytosol. ATP:dephospho-CoA 3'-phosphotransferase (EC 2.7.1.24), no gene assigned.
- ATP + N-Pantothenoylcysteine <=> ADP + (R)-4'-Phosphopantothenoyl-L-cysteine in the cytosol. ATP:pantothenate 4'-phosphotransferase (EC 2.7.1.33), no gene assigned.
- H+ + (R)-4'-Phosphopantothenoyl-L-cysteine => CO2 + Phosphopantetheine in the cytosol. N-[(R)-4'-Phosphopantothenoyl]-L-cysteine carboxy-lyase (EC 4.1.1.36), no gene assigned.
- CoA + apo-ACP => Adenosine 3-5-bisphosphate + ACP in the cytosol. CoA:apo-[acyl-carrier-protein] pantetheinephosphotransferase (EC 2.7.8.7), no gene assigned.
- ATP + PAN => ADP + 4-phosphopantothenate in the cytosol. ATP:pantothenate 4'-phosphotransferase (EC 2.7.1.33), no gene assigned.
- CTP + L-Cysteine + 4-phosphopantothenate => PPi + CMP + (R)-4'-Phosphopantothenoyl-L-cysteine in the cytosol. phosphopantothenate-cysteine ligase (EC 6.3.2.5), no gene assigned.